# Cardiolipin Biosynthesis CL(16:1(9Z)/16:1(9Z)/18:0/16:1(9Z)) (SMP0209751)

Organism: Homo sapiens
Category: Metabolite Pathway / Metabolic

## Description
Cardiolipin (CL) is an important component of the inner mitochondrial membrane where it constitutes about 20% of the total lipid composition. It is essential for the optimal function of numerous enzymes that are involved in mitochondrial energy metabolism (Wikipedia). Cardiolipin biosynthesis occurs mainly in the mitochondria, but there also exists an alternative synthesis route for CDP-diacylglycerol that takes place in the endoplasmic reticulum. This second route may supplement this pathway. All membrane-localized enzymes are coloured dark green in the image. First, dihydroxyacetone phosphate (or glycerone phosphate) from glycolysis is used by the cytosolic enzyme glycerol-3-phosphate dehydrogenase [NAD(+)] to synthesize sn-glycerol 3-phosphate. Second, the mitochondrial outer membrane enzyme glycerol-3-phosphate acyltransferase esterifies an acyl-group to the sn-1 position of sn-glycerol 3-phosphate to form 1-acyl-sn-glycerol 3-phosphate (lysophosphatidic acid or LPA). Third, the enzyme 1-acyl-sn-glycerol-3-phosphate acyltransferase converts LPA into phosphatidic acid (PA or 1,2-diacyl-sn-glycerol 3-phosphate) by esterifying an acyl-group to the sn-2 position of the glycerol backbone. PA is then transferred to the inner mitochondrial membrane to continue cardiolipin synthesis. Fourth, magnesium-dependent phosphatidate cytidylyltransferase catalyzes the conversion of PA into CDP-diacylglycerol. Fifth, CDP-diacylglycerol--glycerol-3-phosphate 3-phosphatidyltransferase synthesizes phosphatidylglycerophosphate (PGP). Sixth, phosphatidylglycerophosphatase and protein-tyrosine phosphatase dephosphorylates PGP to form phosphatidylglycerol (PG). Last, cardiolipin synthase catalyzes the synthesis of cardiolipin by transferring a phosphatidyl group from a second CDP-diacylglycerol to PG. It requires a divalent metal cation cofactor.

## References
PMID 16678169, PMID 21173190, PMID 22409430, PMID 18238778, PMID 16460752, PMID 24549054, PMID 7772607, PMID 14702039, PMID 17974005